AGORA 1.03 Acinetobacter haemolyticus NIPH 261: Benzoate degradation
Organism: Acinetobacter haemolyticus NIPH 261
5 reactions and 7 genes.

1. 4-oxalocrotonate tautomerase
   2-Hydroxymuconate <=> 4-Oxalocrotonate  (cytosol)
   Genes: g.31235.CDS.1935

2. protocatechuate 3,4-dioxygenase
   Protocatechuate + O2 <=> 3-Carboxy-cis,cis-muconate + 2 H+  (cytosol)
   Genes: g.31235.CDS.1148 or g.31235.CDS.1052

3. 2-Carboxy-2,5-dihydro-5-oxofuran-2-acetate lyase (decyclizing)
   2-Carboxy-2,5-dihydro-5-oxofuran-2-acetate <=> 3-Carboxy-cis,cis-muconate + H+  (cytosol)
   Genes: g.31235.CDS.1658

4. 4-carboxymuconolactone decarboxylase, EC 4.1.1.44
   2-Carboxy-2,5-dihydro-5-oxofuran-2-acetate + H+ => 5-Oxo-4,5-dihydrofuran-2-acetate + CO2  (cytosol)
   Genes: g.31235.CDS.3050 or g.31235.CDS.1203

5. 3-oxoadipate enol-lactone hydrolase, EC 3.1.1.24
   5-Oxo-4,5-dihydrofuran-2-acetate + H2O => 3-Oxoadipate + H+  (cytosol)
   Genes: g.31235.CDS.1943

Genes: g.31235.CDS.1935, g.31235.CDS.1148, g.31235.CDS.1052, g.31235.CDS.3050, g.31235.CDS.1203, g.31235.CDS.1943, g.31235.CDS.1658